Folate transport and metabolism - Peptoniphilus sp. GNH
KEGG pathway amei04981
Organism: Peptoniphilus sp. GNH (Prokaryotes > Bacteria > other Bacillota > Peptoniphilus)
Genes are placed on KEGG's reference pathway by orthology. The organism may not use every step.
Class: Organismal Systems > Digestive system

[Genes]
LV469_08595: 5-formyltetrahydrofolate cyclo-ligase [K01934; EC 6.3.3.2]
